One subsystem of model_Cauris2020 (icakin/Candidas), a genome-scale metabolic model of an organism or community that the file does not name: 6 reactions and 7 genes.

1. Octanoyl-[acp] + Lipoyl-carrier protein E2 <=> [Lipoyl-carrier protein E2]-N6-octanoyl-L-lysine + Acyl-carrier protein, EC 2.3.1.181
   C05752_Octanoyl-[acp] + C22158_Lipoyl-carrier protein E2 ⇌ C00229_Acyl-carrier protein + C22160_[Lipoyl-carrier protein E2]-N6-octanoyl-L-lysine  (mitochondria)
   Genes: XP_025335774.1 or XP_025336330.1 or XP_025337043.1 or XP_025337290.1 or XP_025337746.1 or XP_025338848.1 or XP_025338859.1
   KEGG R12427

2. Octanoyl-[acp] + Glycine cleavage system H <=> [Glycine cleavage system H]-N6-octanoyl-L-lysine + Acyl-carrier protein, EC 2.3.1.181
   C22157_Glycine cleavage system H + C05752_Octanoyl-[acp] ⇌ C22159_[Glycine cleavage system H]-N6-octanoyl-L-lysine + C00229_Acyl-carrier protein  (mitochondria)
   Genes: XP_025335774.1 or XP_025336330.1 or XP_025337043.1 or XP_025337290.1 or XP_025337746.1 or XP_025338848.1 or XP_025338859.1
   KEGG R12428

3. ATP + Octanoic acid + Lipoyl-carrier protein E2 <=> [Lipoyl-carrier protein E2]-N6-octanoyl-L-lysine + AMP + Diphosphate, EC 6.3.1.20
   C00002_ATP + C06423_Octanoic acid + C22158_Lipoyl-carrier protein E2 ⇌ C22160_[Lipoyl-carrier protein E2]-N6-octanoyl-L-lysine + C00013_Diphosphate + C00020_AMP  (mitochondria)
   KEGG R12429

4. ATP + (R)-Lipoate + Glycine cleavage system H <=> Lipoylprotein + AMP + Diphosphate, EC 6.3.1.20
   C00002_ATP + C22157_Glycine cleavage system H + C16241_(R)-Lipoate ⇌ C00013_Diphosphate + C02051_Lipoylprotein + C00020_AMP  (mitochondria)
   KEGG R12433

5. ATP + (R)-Lipoate <=> Diphosphate + Lipoyl-AMP, EC 6.3.1.20
   C00002_ATP + C16241_(R)-Lipoate ⇌ C16238_Lipoyl-AMP + C00013_Diphosphate  (mitochondria)
   KEGG R07770

6. ATP + (R)-Lipoate + Lipoyl-carrier protein E2 <=> Enzyme N6-(lipoyl)lysine + AMP + Diphosphate, EC 6.3.1.20
   C00002_ATP + C16241_(R)-Lipoate + C22158_Lipoyl-carrier protein E2 ⇌ C00013_Diphosphate + C15972_Enzyme N6-(lipoyl)lysine + C00020_AMP  (mitochondria)
   KEGG R12449

Subsystem: Lipoic acid metabolism